Exchange and demand reactions in an organism or community that the file does not name
Subsystem of SRR9205555.asm1 (Gibbons-Lab/2021_microbiome_course_data), a genome-scale metabolic model of an organism or community that the file does not name. It holds 268 reactions.

Boundary reactions, cytosol, leaves the system: P-Cresol; 4-Hydroxy-benzyl alcohol; S-Adenosyl-4-methylthio-2-oxobutanoate; Lipoate (protein bound); Siroheme.
Boundary reactions, extracellular space, both ways: (S)-Propane-1,2-diol; 1,4-alpha-D-glucan; 1,5-Diaminopentane; 2,5-diketo-D-gluconate; 2-Aminoethylphosphonate; 2-Dehydro-D-gluconate; N 2 methyl 3 5 dinitrophenyl 4 methyl 3 5 dinitroaniline; 2 methyl butanoic acid; 2 methylpropanoic acid; 2-Phosphoglycolate; N N bis 3 5 dinitrotolyl amine; 3 AMP; 3 CMP; 3-Methylbutanoic acid; 3 methylbutanoic acid; 4-Aminobutanoate; 4-Amino-5-hydroxymethyl-2-methylpyrimidine; 4-Hydroxyphenylacetate; Trans 4 Hydroxy L proline; 4 Oxopentanoate; 5'-deoxyribose; 5-Methylthio-D-ribose; L-alanine-D-glutamate-meso-2,6-diaminoheptanedioate; L-alanine-D-glutamate; L-alanine-L-glutamate; Alpha L Arabinan; L-Cysteate; 3 hydroxyheptanoic acid; 3 Hydroxy 10 phenyldecanoic acid; 3 Hydroxy 7 phenylheptanoic acid; 3 Hydroxy 6 phenylhexanoic acid; 3 Hydroxy 9 phenylnonanoic acid; 3 Hydroxy 8 phenyloctanoic acid; 3 Hydroxy 5 phenylpentanoic acic; 4-aminobenzoate-glutamate; L Arabinitol; Acetoacetate; Acetaldehyde; R Acetoin; Acetamide; Adenine; Ala L asp L; Ala L glu L; Ala-L-Thr-L; D-Alanine; L-Alanine; Ala-Gln; Ala-His; Ala-Leu; L-alanylglycine; Alginate 5 units of D mannuronate completelly acetylated; N-Acetyl-D-glucosamine(anhydrous)N-Acetylmuramic acid; L-Arabinose; Alpha-L-Arabinan (3 subunits); L-Arginine; L-Asparagine; L-Aspartate; Biotin; Butyrate (n-C4:0); Benzoate; Calcium; L-Carnosine; Cellobiose; Cys Gly; Choline; Choline sulfate; Citrate; Chloride; Carboxymycobactin T (R=8 carbon, final carbon is carboxyl group); CO2; Carbon monoxide; Coenzyme A; Co2+; L-Carnitine; Copper; Hydrogen cyanide; L-Cysteine; 2,3-dihydroxybenzoate; DAMP; Decanoate (n-C10:0); DCMP; DGMP; DIMP C10H12N4O7P; Deoxyribose; DTMP; DUMP; 1-deoxy-D-xylulose; Enterochelin; Formaldehyde; Fe2+; Iron (Fe3+); Fe(III)dicitrate; 2-3-dihydroxybenzoylserine trimer-Fe-III; Ferrypyoverdine P putida KT2440 specific; Fe-enterobactin; Folate; D-Fructose; L-Fucose; Fumarate; Sn-Glycero-3-phosphocholine; Glycerophosphoglycerol; Glycerophosphoserine; Beta D-Galactose; D-Galactose; D-Galactarate; D-Galactonate; D Galactarate; Galactitol; D-Galacturonate; Glycolaldehyde; D-Glucose; D Gluconate; D-Gluconate; D-Glucuronate; L-Glutamine; L-Glutamate; Beta-1,3/1,4-glucan (Barley, n=4, Glc beta1->3,4 Glc); Beta-1,3/1,4-glucan (Barley, n=6, Glc beta1->3,4 Glc); Glutarate; Gly asn L; Gly asp L; Gly-Cys; Glycine; Gly-Gln; Gly glu L; Gly-Leu; Gly-Met; Gly-Phe; Gly pro L C7H12N2O3; Gly-Tyr; D-Glyceraldehyde; Glycine betaine; Glycerol 3-phosphate; Glycerol; Glycolate; Glycine-glycine-glutamine tripeptide; Oxidized glutathione; Reduced glutathione; Guanine; Hydrogen; Hydrogen peroxide; H2O; Hydrogen sulfide; H+; Hydroxylamine; Bicarbonate; L-Histidine; Heptanoate; Hexanoate (n-C6:0); Isobutanol.
Boundary reactions, extracellular space, both ways: L-Isoleucine; Indole; Myo-Inositol; Iron bound extracellular staphyloferrin A; Iron bound extracellular staphyloferrin B; Potassium; D-Lactate; L-Lactate; Lactose; L-Leucine; Lipoate; Laminaribiose; L-Lysine; Lysine-glutamine-glycine tripeptide; L-Lyxose; M-Xylene; D-Malate; L-Malate; Maltose; Maltohexaose; D-Mannose; Mannotetraose; Methanol; Met L ala L C8H16N2O3S; D-Methionine; L-Methionine; 1-O-methyl-Beta-D-glucuronate; L methionine R oxide; L Methionine S oxide; Magnesium; Manganese; Molybdate; Methanesulfonate; Nitrogen; Ammonium; Nitrite; Nitrate; Nitric oxide; O2; Octadecenoate (n-C18:1); Octanoate (n-C8:0); Ornithine; Oxalate; P-methyltoluene; Phenylacetaldehyde; Phenylethyl alcohol; Phenethylamine; L-Phenylalanine; 10 Phenyldecanoic acid; 7 Phenylheptanoic acid; 6 Phenylhexanoic acid; Protoheme; 9 Phenylnonanoic acid; 8 Phenyloctanoic acid; 5 phenylvaleric acid; Phosphate; Pimelate; Propanoyl phosphate; Diphosphate; L-Proline; L-Prolinylglycine; Pentanoate; Putrescine; Pyoverdine P putida specific; Raffinose; D-Ribose; Riboflavin C17H20N4O6; L-Rhamnose; Sulfur; Salicylate; Salmochelin-S4; Salmochelin-S4-Fe-III; D-Sorbitol; Selenate; D-Serine; L-Serine; Serine-glutamine-glycine tripeptide; Siroheme; Selenite; Sulfite; Sulfate; Spermidine; Staphyloferrin A; Staphyloferrin B; Succinate; Sucrose; D-tartrate; Taurine; Thiocyanate; Thiamin; L-Threonine; Thymine; 2 4 6 Trinitrotoluene; Toluene; Trehalose; L-Tryptophan; Thiosulfate; L-Tyrosine; UDP-N-acetyl-D-glucosamine; Undecaprenyl diphosphate; Undecaprenyl phosphate; Uracil; Urate; Urea; L-Valine; Xanthine; Xanthosine 5'-phosphate; Xylotriose; D-Xylose; Xylan (4 backbone units, 1 glcur side chain); Xylan (8 backbone units, 2 glcur side chain); Xylobiose; Zinc.